Caprolactam degradation - Variovorax sp. PAMC26660
KEGG pathway vaz00930
Organism: Variovorax sp. PAMC26660 (Prokaryotes > Bacteria > Betaproteobacteria > Variovorax)
The steps and any description are KEGG's general ones. This genome's genes are matched to them by orthology.
Only part of this genome's gene assignments is listed here.
Class: Metabolism > Xenobiotics biodegradation and metabolism

[Reactions]
* epsilon-Caprolactone => 6-Hydroxyhexanoic acid. epsilon-Caprolactone + H2O <=> 6-Hydroxyhexanoic acid (R03751, EC 3.1.1.17). Catalysed by gluconolactonase: H7F35_02190, H7F35_03775, H7F35_16060.
* 5-Carboxy-2-pentenoyl-CoA => (3S)-3-Hydroxyadipyl-CoA. 5-Carboxy-2-pentenoyl-CoA + H2O <=> (3S)-3-Hydroxyadipyl-CoA (R06942, EC 4.2.1.17). Catalysed by enoyl-CoA hydratase: H7F35_07475.
